Maribacter_algarum (AuReMe/HoloInteract): Reactions with no subsystem (part 1 of 2)
Organism: Maribacter algarum (ex Zhang et al. 2020)
327 reactions and 333 genes.

1. GDP-L-fucose synthase
   GDP-4-dehydro-α-D-rhamnose + NADPH + H+ => GDP-β-L-fucose + NADP+  (cytosol)
   Genes: FEE95_RS17980

2. thiol peroxidase
   a reduced thioredoxin + an organic hydroperoxide => an oxidized thioredoxin + H2O + an alcohol  (cytosol)
   Genes: (FEE95_RS11105) or (FEE95_RS10000) or (FEE95_RS06655) or (FEE95_RS11395) or (FEE95_RS06935) or (FEE95_RS14250)

3. dihydrolipoyl dehydrogenase
   a [lipoyl-carrier protein]-N6-[(R)-dihydrolipoyl]-L-lysine + NAD+ => a [lipoyl-carrier protein]-N6-[(R)-lipoyl]-L-lysine + NADH + H+  (cytosol)
   Genes: (FEE95_RS14785) or (FEE95_RS11415)

4. peptide-methionine (R)-S-oxide reductase MsrB
   a protein-L-methionine-(R)-S-oxide + a reduced thioredoxin => a [protein]-L-methionine + an oxidized thioredoxin + H2O  (cytosol)
   Genes: (FEE95_RS08720) or (FEE95_RS14775)

5. HAD family hydrolase
   an (S)-2-halocarboxylate + H2O => a (2R)-2-hydroxyfatty acid + a halide anion + H+  (cytosol)
   Genes: (FEE95_RS18075) or (FEE95_RS21850) or (FEE95_RS18080) or (FEE95_RS20615) or (FEE95_RS14585) or (FEE95_RS16905)

6. arsenosugar biosynthesis arsenite methyltransferase ArsM
   2 S-adenosyl-L-methionine + arsenic triglutathione + H2O + 2 a reduced thioredoxin => dimethylarsinous acid + 2 S-adenosyl-L-homocysteine + 3 glutathione + 2 an oxidized thioredoxin + 2 H+  (cytosol)
   Genes: FEE95_RS08580

7. RXN-15348
   S-sulfanylglutathione + glutathione <=> hydrogen sulfide + glutathione disulfide  (cytosol)

8. RXN-22286
   hydrosulfide + H+ <=> hydrogen sulfide  (cytosol)

9. cystathionine gamma-synthase
   O-succinyl-L-homoserine + hydrogen sulfide <=> L-homocysteine + H+ + succinate  (cytosol)
   Genes: FEE95_RS07305

10. 3-oxoacid CoA-transferase subunit B
   succinyl-CoA + a 3-oxoacid <=> succinate + a 2,3,4-saturated 3-oxoacyl-CoA  (cytosol)
   Genes: FEE95_RS05465

11. cystathionine gamma-synthase
   O-succinyl-L-homoserine + methanethiol <=> L-methionine + succinate + H+  (cytosol)
   Genes: FEE95_RS07305

12. L-methionine S-oxide reductase (H2O2)
   L-methionine + hydrogen peroxide => L-methionine S-oxide + H2O  (cytosol)

13. RXN0-7187
   L-methionine + hydrogen peroxide => L-methionine-(S)-S-oxide + H2O  (cytosol)

14. L-methionine:thioredoxin-disulfide S-oxidoreductase
   L-methionine-(S)-S-oxide + a reduced thioredoxin => L-methionine + an oxidized thioredoxin + H2O  (cytosol)
   Genes: (FEE95_RS19815) or (FEE95_RS08715)

15. RXN0-7188
   L-methionine + hydrogen peroxide => L-methionine-(R)-S-oxide + H2O  (cytosol)

16. gamma-glutamyltransferase
   glutathione + glycyl-glycine => γ-L-glutamyl-glycylglycine + L-cysteinylglycine  (cytosol)
   Genes: (FEE95_RS12100) or (FEE95_RS14895)

17. RXN-22643
   glutathione + fumarate => S-(2-succinyl)-glutathione  (cytosol)

18. protein-L-isoaspartate(D-aspartate) O-methyltransferase
   S-adenosyl-L-methionine + a [protein]-L-β-isoaspartate => S-adenosyl-L-homocysteine + a protein L-β-isoaspartate α-methyl ester  (cytosol)
   Genes: FEE95_RS10545

19. histidine kinase
   ATP + a [protein]-L-histidine => ADP + H+ + a [protein]-N-phospho-L-histidine  (cytosol)
   Genes: (FEE95_RS10870) or (FEE95_RS21805) or (FEE95_RS08985) or (FEE95_RS21435) or (FEE95_RS02480) or (FEE95_RS12450) or (FEE95_RS12470) or (FEE95_RS13110) or (FEE95_RS02085) or (FEE95_RS01295) or (FEE95_RS04480) or (FEE95_RS06805)

20. biotin synthase BioB
   2 S-adenosyl-L-methionine + a sulfurated + dethiobiotin + 2 a reduced [2Fe-2S] ferredoxin => an unsulfurated + biotin + 2 5'-deoxyadenosine + 2 an oxidized [2Fe-2S] ferredoxin + 2 L-methionine  (cytosol)
   Genes: FEE95_RS07610

21. 3-hydroxybutyryl-CoA dehydrogenase
   acetoacetyl-CoA + NADPH + H+ => (S)-3-hydroxybutanoyl-CoA + NADP+  (cytosol)
   Genes: FEE95_RS10530

22. acyloxyacyl hydrolase
   a 3-(acyloxy)acyl group of bacterial toxin + H2O => a 3-hydroxyacyl group of bacterial toxin + a fatty acid + H+  (cytosol)
   Genes: (FEE95_RS16620) or (FEE95_RS11265)

23. bifunctional oligoribonuclease/PAP phosphatase NrnA
   a double-stranded oligonucleotide + H2O => a nucleoside 5'-monophosphate  (cytosol)
   Genes: FEE95_RS18395

24. crossover junction endodeoxyribonuclease RuvC
   DNA combined with exogenous DNA to form a recombinational junction + H2O => resolution of recombinational junction formation of two intact strands  (cytosol)
   Genes: (FEE95_RS19625) or (FEE95_RS02780)

25. ribonuclease Z
   a tRNA precursor + H2O => mature tRNA + a single-stranded oligoribonucleotide  (cytosol)
   Genes: FEE95_RS14665

26. ribonuclease III
   RNase III mRNA processing substrate + 2 H2O => RNase III processing product mRNA + 2 an mRNA fragment  (cytosol)
   Genes: FEE95_RS06910

27. ribonuclease HII
   a RNA-DNA hybrid + H2O => DNA + a nucleoside 5'-monophosphate  (cytosol)
   Genes: (FEE95_RS21315) or (FEE95_RS21320)

28. S1/P1 nuclease
   a generic polynucleotide substrate + H2O => a 5'-phosphooligonucleotide + a 5'-phosphomononucleotide  (cytosol)
   Genes: FEE95_RS15345

29. beta-galactosidase
   a β-D-galactoside + H2O => a non galactosylated galactose acceptor + Galactose  (cytosol)
   Genes: FEE95_RS13995

30. galactose oxidase
   Galactose + dioxygen => D-galacto-hexodialdose + hydrogen peroxide  (cytosol)
   Genes: FEE95_RS06415

31. RXN-14409
   aldehydo-D-galactose <=> Galactose  (cytosol)

32. alpha-galactosidase
   a globotriosylceramide + H2O => a lactosylceramide + Galactose  (cytosol)
   Genes: (FEE95_RS11660) or (FEE95_RS03450)

33. RICIN domain-containing protein
   a 28S rRNA + H2O => a 28S rRNA fragments  (cytosol)
   Genes: FEE95_RS10355

34. type I methionyl aminopeptidase
   a peptide with an N-terminal L-methionine + H2O => L-methionine + a peptide  (cytosol)
   Genes: FEE95_RS16090

35. peptidase T
   a tripeptide + H2O => a proteinogenic amino acid + a dipeptide  (cytosol)
   Genes: FEE95_RS19370

36. ornithine--oxo-acid transaminase
   L-ornithine + a 2-oxo carboxylate <=> a proteinogenic amino acid + L-glutamate-5-semialdehyde  (cytosol)
   Genes: FEE95_RS18750

37. membrane dipeptidase
   H2O + a dipeptide => 2 a proteinogenic amino acid  (cytosol)
   Genes: (FEE95_RS08235) or (FEE95_RS06360)

38. dipeptidase PepE
   a dipetide with an N-terminal L-aspartate + H2O => L-aspartate + a proteinogenic amino acid  (cytosol)
   Genes: FEE95_RS16775

39. aspartate racemase
   L-aspartate => D-aspartate  (cytosol)
   Genes: FEE95_RS12490

40. Xaa-Pro dipeptidyl-peptidase
   a Xaa-Pro dipeptidyl-peptidase substrate + H2O => a dipeptide with a C-terminal L-proline + a peptide  (cytosol)
   Genes: FEE95_RS15135

41. rhomboid family intramembrane serine protease
   H2O + type-1 transmembrane proteins => cleaved type-1 transmembrane proteins  (cytosol)
   Genes: (FEE95_RS01535) or (FEE95_RS12120) or (FEE95_RS18340)

42. signal peptidase I
   a peptide with a leader sequence + H2O => a peptide + a leader sequence  (cytosol)
   Genes: FEE95_RS18310

43. peptide deformylase
   H2O + an N-formyl-L-methionylaminoacyl-tRNA => a L-methionylaminoacyl-tRNA + formate  (cytosol)
   Genes: FEE95_RS19630

44. D-aminoacylase
   an N-acylated-D-amino acid + H2O => a D-amino acid + a carboxylate  (cytosol)
   Genes: FEE95_RS19725

45. amino acid racemase
   an L-amino acid <=> a D-amino acid  (cytosol)
   Genes: FEE95_RS12490

46. peptide deformylase
   a [protein] N-terminal-formyl-L-methionine + H2O => an N-terminal L-methionyl-[protein] + formate  (cytosol)
   Genes: FEE95_RS19630

47. histone deacetylase
   a [histone]-N6-acetyl-L-lysine + H2O => a [histone]-L-lysine + acetate  (cytosol)
   Genes: FEE95_RS03435

48. RXN-22319
   acetic acid <=> H+ + acetate  (cytosol)

49. HAD family hydrolase
   an (S)-2-halocarboxylate + H2O => an (S)-2-hydroxycarboxylate + a halide anion + H+  (cytosol)
   Genes: (FEE95_RS18075) or (FEE95_RS21850) or (FEE95_RS18080) or (FEE95_RS20615) or (FEE95_RS14585) or (FEE95_RS16905)

50. DNA topoisomerase (ATP-hydrolyzing) subunit B
   a double stranded DNA + ATP => a negatively supercoiled DNA + ADP + phosphate  (cytosol)
   Genes: (FEE95_RS00610) or (FEE95_RS13360) or (FEE95_RS14500)

51. DNA gyrase/topoisomerase IV subunit A
   a negatively supercoiled DNA => a relaxed DNA  (cytosol)
   Genes: (FEE95_RS13360) or (FEE95_RS08840)

52. acylphosphatase
   H2O + an acyl phosphate => phosphate + a carboxylate + H+  (cytosol)
   Genes: FEE95_RS09455

53. adenylate/guanylate cyclase domain-containing protein
   ATP => cyclic-AMP + diphosphate  (cytosol)
   Genes: (FEE95_RS13040) or (FEE95_RS21380) or (FEE95_RS10120)

54. alpha-L-fucosidase
   H2O + an α-L-fucoside => an alcohol + L-fucopyranose  (cytosol)
   Genes: FEE95_RS01000

55. RXN-14813
   aldehydo-L-fucose <=> L-fucopyranose  (cytosol)

56. amidase
   a monocarboxylic acid amide + H2O => a monocarboxylate + ammonium  (cytosol)
   Genes: (FEE95_RS21785) or (FEE95_RS21145) or (FEE95_RS19050)

57. acylase
   an N-acylated aliphatic-L-amino acid + H2O => a carboxylate + an aliphatic L-amino acid  (cytosol)
   Genes: FEE95_RS08220

58. aminoacyl-tRNA hydrolase
   H2O + an N-modified aminoacyl-[tRNA] => an uncharged tRNA + an N-modified amino acid + H+  (cytosol)
   Genes: (FEE95_RS03200) or (FEE95_RS06570) or (FEE95_RS16550)

59. arylesterase
   a phenyl acetate + H2O => a phenol + acetate + H+  (cytosol)
   Genes: FEE95_RS19835

60. sulfatase
   an aryl sulfate + H2O => H+ + a phenol + sulfate  (cytosol)
   Genes: (FEE95_RS21600) or (FEE95_RS14000) or (FEE95_RS20370) or (FEE95_RS17590) or (FEE95_RS00765) or (FEE95_RS09010) or (FEE95_RS00735) or (FEE95_RS13990) or (FEE95_RS01005) or (FEE95_RS20325) or (FEE95_RS02895) or (FEE95_RS09210) or (FEE95_RS11700) or (FEE95_RS13940) or (FEE95_RS09715) or (FEE95_RS02915) or (FEE95_RS09230) or (FEE95_RS18205) or (FEE95_RS21530) or (FEE95_RS17045) or (FEE95_RS21575) or (FEE95_RS09740) or (FEE95_RS21655) or (FEE95_RS03070) or (FEE95_RS03965) or (FEE95_RS13570) or (FEE95_RS20390)

61. subclass B1 metallo-beta-lactamase
   a β-lactam + H2O => a substituted β-amino acid + H+  (cytosol)
   Genes: FEE95_RS16450

62. cob(I)yrinic acid a,c-diamide adenosyltransferase
   2 ATP + 2 cob(II)inamide + a [reduced flavoprotein] => 2 adenosylcobinamide + 2 triphosphate + an [oxidized flavoprotein] + 2 H+  (cytosol)
   Genes: FEE95_RS19975

63. uridine kinase
   cytidine + GTP => H+ + CMP + GDP  (cytosol)
   Genes: FEE95_RS18280

64. DNA (cytosine-5-)-methyltransferase
   S-adenosyl-L-methionine + a cytosine in DNA => a 5-methylcytosine in DNA + S-adenosyl-L-homocysteine + H+  (cytosol)
   Genes: FEE95_RS11520

65. gamma-glutamyltransferase
   a 5-L-glutamyl-[peptide] + an amino acid => an α-(5-L-glutamyl)-amino acid + a peptide + 2 H+  (cytosol)
   Genes: (FEE95_RS12100) or (FEE95_RS14895)

66. glucose isomerase
   α-D-glucopyranose <=> α-D-fructofuranose  (cytosol)
   Genes: FEE95_RS08335

67. alpha-D-Glucose 6-phosphate ketol-isomerase
   α-D-glucose 6-phosphate <=> β-D-glucose 6-phosphate  (cytosol)

68. glyoxalase
   methylglyoxal + H2O => (R)-lactate + H+  (cytosol)
   Genes: (FEE95_RS13315) or (FEE95_RS12905) or (FEE95_RS00065)

69. D-2-hydroxyacid dehydrogenase
   an oxidized electron carrier + (R)-lactate => pyruvate + a reduced two electron carrier  (cytosol)
   Genes: FEE95_RS13395

70. tRNA (N(6)-L-threonylcarbamoyladenosine(37)-C(2))- methylthiotransferase MtaB
   2 S-adenosyl-L-methionine + an N6-L-threonylcarbamoyladenine37 in tRNA + a sulfurated + a reduced two electron carrier => 5'-deoxyadenosine + a 2-methylsulfanyl-N6-L-threonylcarbamoyladenine37 in tRNA + S-adenosyl-L-homocysteine + an unsulfurated + L-methionine + an oxidized electron carrier + 2 H+  (cytosol)
   Genes: FEE95_RS17515

71. tRNA 2-thiouridine(34) synthase MnmA
   a uridine34 in tRNA + a [protein]-S-sulfanyl-L-cysteine + ATP + a reduced two electron carrier => AMP + diphosphate + an oxidized electron carrier + H+ + a 2-thiouridine34 in tRNA + a [protein]-L-cysteine  (cytosol)
   Genes: FEE95_RS14980

72. methylated-DNA--[protein]-cysteine S-methyltransferase
   an O6-methylguanine in DNA + a [protein]-L-cysteine => a guanine in DNA + a [protein]-S-methyl-L-cysteine  (cytosol)
   Genes: (FEE95_RS05165) or (FEE95_RS07195)

73. methylated-DNA--[protein]-cysteine S-methyltransferase
   a DNA methyl phosphotriester + a [protein]-L-cysteine => a deoxyribonucleic acid + a [protein]-S-methyl-L-cysteine + H+  (cytosol)
   Genes: (FEE95_RS05165) or (FEE95_RS07195)

74. DNA polymerase I
   a 2'-deoxyribonucleoside 5'-triphosphate + a deoxyribonucleic acid => diphosphate + a deoxyribonucleic acid  (cytosol)
   Genes: (FEE95_RS02400) or (FEE95_RS05930) or (FEE95_RS17790) or (FEE95_RS02940) or (FEE95_RS11990) or (FEE95_RS14635) or (FEE95_RS02935) or (FEE95_RS06945) or (FEE95_RS02890)

75. DNA polymerase I
   a 2'-deoxyribonucleoside 5'-triphosphate + a deoxyribonucleic acid => a deoxyribonucleic acid + 2 phosphate  (cytosol)
   Genes: (FEE95_RS02400) or (FEE95_RS17790) or (FEE95_RS02940) or (FEE95_RS11990) or (FEE95_RS14635) or (FEE95_RS02935) or (FEE95_RS06945) or (FEE95_RS02890)

76. DNA polymerase IV
   a deoxyribonucleic acid + H2O => a 2'-deoxyribonucleoside 5'-monophosphate  (cytosol)
   Genes: (FEE95_RS14635) or (FEE95_RS06945) or (FEE95_RS02940)

77. methylated-DNA--[protein]-cysteine S-methyltransferase
   an O4-methylthymine in DNA + a [protein]-L-cysteine => a thymine in DNA + a [protein]-S-methyl-L-cysteine  (cytosol)
   Genes: (FEE95_RS05165) or (FEE95_RS07195)

78. tRNA uridine-5-carboxymethylaminomethyl(34) synthesis GTPase MnmE
   a 2-thiouridine34 in tRNA + a 5,10-methylenetetrahydrofolate + ammonium + GTP + H2O => a 5-(aminomethyl)-2-thiouridine34 in tRNA + a 7,8-dihydrofolate + GDP + phosphate  (cytosol)
   Genes: (FEE95_RS05960) or (FEE95_RS17805)

79. cysteine desulfurase
   L-cysteine + a carboxy-adenylated-[ThiS sulfur-carrier protein] + a reduced two electron carrier => L-alanine + a thiocarboxylated-[ThiS sulfur-carrier protein] + AMP + an oxidized electron carrier + 2 H+  (cytosol)
   Genes: (FEE95_RS18720) or (FEE95_RS18500) or (FEE95_RS05245)

80. catalase/peroxidase HPI
   a reduced two electron carrier + hydrogen peroxide => an oxidized electron carrier + 2 H2O  (cytosol)
   Genes: FEE95_RS07430

81. tRNA (N6-isopentenyl adenosine(37)-C2)-methylthiotransferase MiaB
   2 S-adenosyl-L-methionine + N6-(3-methylbut-2-en-1-yl)-adenosine37 in tRNA + a sulfurated + a reduced two electron carrier => 2-(methylsulfanyl)-N6-prenyladenosine37 in tRNA + S-adenosyl-L-homocysteine + an unsulfurated + 5'-deoxyadenosine + L-methionine + an oxidized electron carrier + 2 H+  (cytosol)
   Genes: FEE95_RS08825

82. 30S ribosomal protein S12 methylthiotransferase RimO
   2 S-adenosyl-L-methionine + a [ribosomal protein S12] L-aspartate89 + a sulfurated + a reduced two electron carrier => a [ribosomal protein S12]-3-methylsulfanyl-L-aspartate89 + S-adenosyl-L-homocysteine + an unsulfurated + L-methionine + 5'-deoxyadenosine + an oxidized electron carrier + 2 H+  (cytosol)
   Genes: FEE95_RS15160

83. RXN-22604
   (R)-lactate + H+ <=> (R)-lactic acid  (cytosol)

84. LacR
   (R)-lactic acid <=> (S)-lactic acid  (cytosol)

85. adenylate/guanylate cyclase domain-containing protein
   GTP => cyclic-GMP + diphosphate  (cytosol)
   Genes: (FEE95_RS13040) or (FEE95_RS21380) or (FEE95_RS10120)

86. haloalkane dehalogenase
   H2O + a 1-haloalkane => a primary alcohol + a halide anion + H+  (cytosol)
   Genes: FEE95_RS06665

87. amino acid dehydrogenase
   an L-amino acid + H2O + NAD+ => a 2-oxo carboxylate + ammonium + NADH + H+  (cytosol)
   Genes: FEE95_RS17025

88. acyl-CoA reductase
   a long-chain fatty acyl-CoA + NADPH + H+ => a long-chain fatty aldehyde + CoA + NADP+  (cytosol)
   Genes: FEE95_RS13385

89. methionyl-tRNA formyltransferase
   an N10-formyltetrahydrofolate + an L-methionyl-[initiator tRNAMet] => a tetrahydrofolate + an N-formyl-L-methionyl-[initiator tRNAmet] + H+  (cytosol)
   Genes: FEE95_RS13820

90. flavin reductase
   2 H+ + riboflavin + NADPH => reduced riboflavin + NADP+  (cytosol)
   Genes: (FEE95_RS07795) or (FEE95_RS07965)

91. nucleoside-triphosphate diphosphatase
   a nucleoside triphosphate + H2O => a nucleoside 5'-monophosphate + diphosphate + H+  (cytosol)
   Genes: (FEE95_RS17320) or (FEE95_RS16545) or (FEE95_RS19745)

92. trigger factor
   a [protein]-L-proline (ω = 180) <=> a [protein]-L-proline (ω = 0)  (cytosol)
   Genes: (FEE95_RS14885) or (FEE95_RS16915) or (FEE95_RS05350) or (FEE95_RS20115) or (FEE95_RS20120) or (FEE95_RS19250) or (FEE95_RS05540) or (FEE95_RS01765) or (FEE95_RS18405)

93. peroxidase
   2 a phenolic donor + hydrogen peroxide => 2 a phenoxyl radical of a phenolic donor + 2 H2O  (cytosol)
   Genes: FEE95_RS07430

94. Phenylpyruvate keto-enol-isomerase
   3-phenyl-2-oxopropanoate <=> enol-phenylpyruvate  (cytosol)

95. prephenate dehydrogenase (NADP+)
   prephenate + NADP+ => 3-(4-hydroxyphenyl)pyruvate + CO2 + NADPH  (cytosol)
   Genes: FEE95_RS16570

96. amidase
   pyrazinamide + H2O => ammonium + pyrazine-2-carboxylate  (cytosol)
   Genes: (FEE95_RS21785) or (FEE95_RS21145) or (FEE95_RS19050)

97. ribonucleoside-diphosphate reductase subunit alpha
   a ribonucleoside diphosphate + a reduced thioredoxin => a 2'-deoxyribonucleoside 5'-diphosphate + an oxidized thioredoxin + H2O  (cytosol)
   Genes: (FEE95_RS04730) or (FEE95_RS04725)

98. holo-[acyl-carrier-protein] synthase
   an apo-AsbD acyl-carrier protein + CoA <=> adenosine 3',5'-bisphosphate + a holo-[AsbD acyl-carrier protein] + H+  (cytosol)
   Genes: (FEE95_RS17865) or (FEE95_RS07835)

99. 3'(2'),5'-bisphosphate nucleotidase CysQ
   adenosine 3',5'-bisphosphate + H2O => phosphate + AMP  (cytosol)
   Genes: (FEE95_RS06770) or (FEE95_RS20510)

100. holo-[acyl-carrier-protein] synthase
   an apo-[VibB aryl-carrier protein] + CoA <=> a holo-[VibB aryl-carrier protein] + adenosine 3',5'-bisphosphate + H+  (cytosol)
   Genes: (FEE95_RS17865) or (FEE95_RS07835)

101. CoA pyrophosphatase
   CoA + H2O => adenosine 3',5'-bisphosphate + 4'-phosphopantetheine + 2 H+  (cytosol)
   Genes: FEE95_RS14880

102. dihydroneopterin aldolase
   7,8-dihydromonapterin => glycolaldehyde + 6-(hydroxymethyl)-7,8-dihydropterin  (cytosol)
   Genes: FEE95_RS06020

103. 1,4-dihydroxy-2-naphthoate octaprenyltransferase
   an all-trans-polyisoprenyl diphosphate + 1,4-dihydroxy-2-naphthoate + H+ => a 2-demethylmenaquinol + diphosphate + CO2  (cytosol)
   Genes: FEE95_RS10860

104. DNA helicase PriA
   ATP + H2O + a supercoiled duplex DNA => ADP + phosphate + H+ + 2 a single stranded DNA  (cytosol)
   Genes: (FEE95_RS02285) or (FEE95_RS20605) or (FEE95_RS20035) or (FEE95_RS11895) or (FEE95_RS13815) or (FEE95_RS07060) or (FEE95_RS03660)

105. DNA primase
   a single stranded DNA + a ribonucleoside triphosphate => ssDNA/pppN(pN)n-1 hybrid + diphosphate  (cytosol)
   Genes: FEE95_RS16485

106. 16S rRNA (guanine(527)-N(7))-methyltransferase RsmG
   S-adenosyl-L-methionine + a guanine527 in 16S rRNA => S-adenosyl-L-homocysteine + an N7-methylguanine527 in 16S rRNA  (cytosol)
   Genes: FEE95_RS16190

107. 23S rRNA (adenine(2503)-C(2))-methyltransferase RlmN
   2 S-adenosyl-L-methionine + adenine2503 in 23S rRNA + 2 a reduced [2Fe-2S] ferredoxin => 5'-deoxyadenosine + S-adenosyl-L-homocysteine + L-methionine + a 2-methyladenine2503 in 23S rRNA + 2 an oxidized [2Fe-2S] ferredoxin  (cytosol)
   Genes: FEE95_RS16530

108. 23S rRNA (guanosine(2251)-2'-O)-methyltransferase RlmB
   S-adenosyl-L-methionine + guanosine2251 in 23S rRNA => 2-O-methylguanosine2251 in 23S rRNA + S-adenosyl-L-homocysteine + H+  (cytosol)
   Genes: FEE95_RS01530

109. 23S rRNA (pseudouridine(1915)-N(3))-methyltransferase RlmH
   S-adenosyl-L-methionine + a pseudouridine1915 in 23S rRNA => S-adenosyl-L-homocysteine + an N3-methylpseudouridine1915 in 23S rRNA + H+  (cytosol)
   Genes: FEE95_RS17285

110. 23S rRNA (adenine(1618)-N(6))-methyltransferase RlmF
   S-adenosyl-L-methionine + adenine1618 in 23S rRNA => an N6-methyladenine1618 in 23S rRNA + S-adenosyl-L-homocysteine + H+  (cytosol)
   Genes: FEE95_RS12635

111. 16S rRNA (uracil(1498)-N(3))-methyltransferase
   S-adenosyl-L-methionine + a uracil1498 in 16S rRNA => S-adenosyl-L-homocysteine + an N3-methyluracil1498 in 16S rRNA + H+  (cytosol)
   Genes: FEE95_RS18160

112. 23S rRNA (uracil(1939)-C(5))-methyltransferase RlmD
   S-adenosyl-L-methionine + a uracil1939 in 23S rRNA => a 5-methyluracil1939 in 23S rRNA + S-adenosyl-L-homocysteine + H+  (cytosol)
   Genes: FEE95_RS18770

113. 16S rRNA (adenine(1518)-N(6)/adenine(1519)-N(6))- dimethyltransferase RsmA
   4 S-adenosyl-L-methionine + adenine1518/adenine1519 in 16S rRNA => N6-dimethyladenine1518/N6-dimethyladenine1519in 16S rRNA + 4 S-adenosyl-L-homocysteine + 4 H+  (cytosol)
   Genes: FEE95_RS03250

114. 16S rRNA (cytidine(1402)-2'-O)-methyltransferase
   S-adenosyl-L-methionine + a cytidine1402 in 16S rRNA => S-adenosyl-L-homocysteine + a 2'-O-methylcytidine1402 in 16S rRNA + H+  (cytosol)
   Genes: FEE95_RS06615

115. 16S rRNA (cytosine(1402)-N(4))-methyltransferase RsmH
   S-adenosyl-L-methionine + a cytidine1402 in 16S rRNA => S-adenosyl-L-homocysteine + an N4-methylcytidine1402 in 16S rRNA + H+  (cytosol)
   Genes: FEE95_RS16420

116. RXN-11811
   H+ + ammonia <=> ammonium  (cytosol)

117. 23S rRNA pseudouridine(2604) synthase RluF
   a uridine2604 in 23S rRNA => a pseudouridine2604 in 23S rRNA  (cytosol)
   Genes: FEE95_RS20075

118. tRNA pseudouridine(55) synthase TruB
   a uridine55 in tRNA => a pseudouridine55 in tRNA  (cytosol)
   Genes: FEE95_RS08040

119. tRNA (cytidine(34)-2'-O)-methyltransferase
   S-adenosyl-L-methionine + a cytidine34 in tRNA => S-adenosyl-L-homocysteine + H+ + a 2'-O-methylcytidine34 in tRNA  (cytosol)
   Genes: FEE95_RS16285

120. tRNA (cytidine(34)-2'-O)-methyltransferase
   S-adenosyl-L-methionine + a 5-carboxymethylaminomethyluridine34 in tRNALeu => a 5-carboxymethylaminomethyl-2'-O-methyluridine34 in tRNALeu + S-adenosyl-L-homocysteine + H+  (cytosol)
   Genes: FEE95_RS16285

121. alpha-galactosidase
   an α-D-galactoside + H2O => α-D-galactopyranose + a non galactosylated galactose acceptor  (cytosol)
   Genes: (FEE95_RS11660) or (FEE95_RS03450)

122. alpha-ketoglutarate-dependent dioxygenase AlkB
   a methylated nucleobase within DNA + dioxygen + 2-oxoglutarate => a nucleobase within DNA + CO2 + formaldehyde + succinate  (cytosol)
   Genes: FEE95_RS07210

123. tRNA (guanosine(37)-N1)-methyltransferase TrmD
   S-adenosyl-L-methionine + a guanine37 in tRNA => H+ + an N1-methylguanine37 in tRNA + S-adenosyl-L-homocysteine  (cytosol)
   Genes: FEE95_RS17185

124. L-asparaginyl-tRNAasn hydrolase
   an L-asparaginyl-[tRNAAsn] + H2O => L-asparagine + tRNAAsn + H+  (cytosol)
   Genes: (FEE95_RS03200) or (FEE95_RS06570) or (FEE95_RS16550)

125. amino acid racemase
   L-asparagine <=> D-asparagine  (cytosol)
   Genes: FEE95_RS12490

126. RXN-12876
   L-ascorbate + 2 an oxidized c-type cytochrome => dehydroascorbate + 2 a reduced c-type cytochrome + 2 H+  (cytosol)

127. RXN-12862
   dehydroascorbate + H2O + H+ => dehydroascorbate (bicyclic form)  (cytosol)

128. dehydroascorbate hydrolase
   dehydroascorbate (bicyclic form) => H+ + 2,3-didehydro-L-gulonate  (cytosol)

129. 3-dehydro-L-gulonate 2-dehydrogenase
   3-dehydro-L-gulonate + NAD(P)+ <=> 2,3-didehydro-L-gulonate + NAD(P)H + H+  (cytosol)
   Genes: FEE95_RS12595

130. glucose 1-dehydrogenase
   D-glucopyranose + NAD(P)+ <=> D-glucono-1,5-lactone + NAD(P)H + H+  (cytosol)
   Genes: (FEE95_RS09530) or (FEE95_RS08935) or (FEE95_RS03700) or (FEE95_RS00280)

131. pyrroline-5-carboxylate reductase
   (3R,5S)-3-hydroxy-1-pyrroline-5-carboxylate + 2 H+ + NAD(P)H => trans-4-hydroxy-L-proline + NAD(P)+  (cytosol)
   Genes: FEE95_RS08475

132. 3-isopropylmalate dehydrogenase
   (2R,3S)-3-isopropylmalate + NAD+ => 4-methyl-2-oxopentanoate + CO2 + NADH  (cytosol)
   Genes: (FEE95_RS11855) or (FEE95_RS10685)

133. 3-isopropylmalate dehydratase
   (2R,3S)-3-isopropylmalate <=> (2S)-2-isopropylmalate  (cytosol)
   Genes: (FEE95_RS04250) or (FEE95_RS11875) or (FEE95_RS04155) or (FEE95_RS04245) or (FEE95_RS11870) or (FEE95_RS04145)

134. sialate O-acetylesterase
   N-acetyl-4-O-acetylneuraminate + H2O => N-acetylneuraminate + H+ + acetate  (cytosol)
   Genes: FEE95_RS18200

135. sialate O-acetylesterase
   N-acetyl-9-O-acetylneuraminate + H2O => N-acetylneuraminate + H+ + acetate  (cytosol)
   Genes: FEE95_RS18200

136. RXN-13329
   H+ + 2-iminoacetate + H2O => glyoxylate + ammonium  (cytosol)

137. uroporphyrinogen-III C-methyltransferase
   2 S-adenosyl-L-methionine + uroporphyrinogen-III => 2 S-adenosyl-L-homocysteine + precorrin-2 + H+  (cytosol)
   Genes: (FEE95_RS16695) or (FEE95_RS09305)

138. acylase
   a mercapturate + H2O => an L-cysteine-S-conjugate + acetate  (cytosol)
   Genes: FEE95_RS08220

139. aconitate hydratase
   citrate <=> D-threo-isocitrate  (cytosol)
   Genes: FEE95_RS20130

140. glycerophosphodiester phosphodiesterase
   glycerophosphoglycerol + H2O => glycerol + sn-glycerol 3-phosphate + H+  (cytosol)
   Genes: FEE95_RS08385

141. deoxynucleoside kinase
   2'-deoxycytidine + ATP => dCMP + ADP + H+  (cytosol)
   Genes: FEE95_RS16770

142. pyruvate kinase
   phosphoenolpyruvate + GDP + H+ => pyruvate + GTP  (cytosol)
   Genes: (FEE95_RS06920) or (FEE95_RS17815)

143. glycerophosphodiester phosphodiesterase
   glycerophosphoserine + H2O => H+ + sn-glycerol 3-phosphate + L-serine  (cytosol)
   Genes: FEE95_RS08385

144. L-serine ammonia-lyase
   L-serine => pyruvate + ammonium  (cytosol)
   Genes: FEE95_RS10775

145. tryptophan synthase
   L-serine + (1S,2R)-1-C-(indol-3-yl)glycerol 3-phosphate => L-tryptophan + H2O + D-glyceraldehyde 3-phosphate  (cytosol)
   Genes: (FEE95_RS04720) or (FEE95_RS15645) or (FEE95_RS15635)

146. fructose-6-phosphate aldolase
   β-D-fructofuranose 6-phosphate <=> dihydroxyacetone + D-glyceraldehyde 3-phosphate  (cytosol)
   Genes: FEE95_RS10645

147. nucleoside-triphosphate diphosphatase
   GTP + H2O => GMP + diphosphate + H+  (cytosol)
   Genes: (FEE95_RS17320) or (FEE95_RS19745)

148. catalase
   methanol + hydrogen peroxide => formaldehyde + 2 H2O  (cytosol)
   Genes: FEE95_RS07430

149. pyruvate kinase
   phosphoenolpyruvate + dADP + H+ => pyruvate + dATP  (cytosol)
   Genes: (FEE95_RS06920) or (FEE95_RS17815)

150. RXN-14290
   dATP + 2 hydroxyl radical => 2-hydroxy-dATP + H2O  (cytosol)

151. nucleoside-triphosphate diphosphatase
   dATP + H2O => dAMP + diphosphate + H+  (cytosol)
   Genes: (FEE95_RS17320) or (FEE95_RS19745)

152. pyruvate kinase
   phosphoenolpyruvate + dGDP + H+ => pyruvate + dGTP  (cytosol)
   Genes: (FEE95_RS06920) or (FEE95_RS17815)

153. dGTPase
   H2O + dGTP => H+ + triphosphate + 2'-deoxyguanosine  (cytosol)
   Genes: FEE95_RS04575

154. 5'-nucleotidase
   β-nicotinate D-ribonucleotide + H2O => β-D-ribosylnicotinate + phosphate  (cytosol)
   Genes: FEE95_RS01560

155. 5-amino-4-imidazolecarboxamide phosphoribosyltransferase
   5-amino-4-imidazolecarboxyamide + 5-phospho-α-D-ribose 1-diphosphate => 5-amino-1-(5-phospho-D-ribosyl)imidazole-4-carboxamide + diphosphate  (cytosol)
   Genes: FEE95_RS18835

156. diadenylate cyclase
   2 ATP => 2 diphosphate + cyclic di-3',5'-adenylate  (cytosol)
   Genes: FEE95_RS00465

157. rxn02265
   preuroporphyrinogen => uroporphyrinogen-I + H2O  (cytosol)

158. uroporphyrinogen decarboxylase
   uroporphyrinogen-I + 4 H+ => coproporphyrinogen I + 4 CO2  (cytosol)
   Genes: FEE95_RS05110

159. FAD:protein FMN transferase
   FAD + a [protein]-L-threonine => a [protein]-FMN-L-threonine + AMP  (cytosol)
   Genes: (FEE95_RS18910) or (FEE95_RS16100)

160. amidase
   propionamide + H2O => propanoate + ammonium  (cytosol)
   Genes: (FEE95_RS21785) or (FEE95_RS21145) or (FEE95_RS19050)

161. amidase
   H2O + acetamide => acetate + ammonium  (cytosol)
   Genes: (FEE95_RS21785) or (FEE95_RS21145) or (FEE95_RS19050)

162. RXN-14808
   aldehydo-L-arabinose <=> L-Arabinose  (cytosol)

163. peptide chain release factor N(5)-glutamine methyltransferase
   S-adenosyl-L-methionine + a [release factor]-L-glutamine => a [release factor]-N5-methyl-L-glutamine + S-adenosyl-L-homocysteine + H+  (cytosol)
   Genes: FEE95_RS17100

164. D-aminoacyl-tRNA deacylase
   a D-aminoacyl-[tRNA] + H2O => a D-amino acid + an uncharged tRNA + H+  (cytosol)
   Genes: FEE95_RS16550